Protein export - Halomonas sp. NyZ770
KEGG pathway hany03060
Organism: Halomonas sp. NyZ770 (Prokaryotes > Bacteria > other Gammaproteobacteria > Halomonas)
Derived from the reference map by orthology, which does not show that the pathway is active here.
Only part of this genome's gene assignments is listed here.
Class: Genetic Information Processing > Folding, sorting and degradation

The protein export is the active transport of proteins from the cytoplasm to the exterior of the cell, or to the periplasmic compartment in Gram-negative bacteria. The sec dependent pathway is the general protein export system that transports newly synthesized proteins into or across the cell membrane. The translocation channel is formed from a conserved trimeric membrane protein complex, called the Sec61/SecY complex. The twin-arginine translocation (Tat) pathway is another protein transport system that transports folded proteins in bacteria, archaea, and chloroplasts. Many Tat systems comprise three functionally different membrane proteins, TatA, TatB, and TatC, but TatA and TatE seem to have overlapping functions, with TatA having by far the more important role.

## Genes
- ffs (LG409_08070): signal recognition particle 4.5S RNA [K01983]
- secA (LG409_07210): preprotein translocase subunit SecA [K03070; EC 7.4.2.8]
- secB (LG409_00205): preprotein translocase subunit SecB [K03071]
- secE (LG409_00890): preprotein translocase subunit SecE [K03073]
- secF (LG409_14835): preprotein translocase subunit SecF [K03074]
- secG (LG409_01745): preprotein translocase subunit SecG [K03075]
- secY (LG409_01055): preprotein translocase subunit SecY [K03076]
- lepB (LG409_07525): signal peptidase I [K03100; EC 3.4.21.89]
- lspA (LG409_02295): signal peptidase II [K03101; EC 3.4.23.36]
- lspA (LG409_04875): signal peptidase II [K03101; EC 3.4.23.36]
- lspA (LG409_07900): signal peptidase II [K03101; EC 3.4.23.36]
- lspA (LG409_07980): signal peptidase II [K03101; EC 3.4.23.36]
- lspA (LG409_12030): signal peptidase II [K03101; EC 3.4.23.36]
- ffh (LG409_02135): signal recognition particle subunit SRP54 [K03106; EC 3.6.5.4]
- ftsY (LG409_02250): fused signal recognition particle receptor [K03110]
- tatA (LG409_03125): sec-independent protein translocase protein TatA [K03116]
- tatB (LG409_03120): sec-independent protein translocase protein TatB [K03117]
- tatC (LG409_03115): sec-independent protein translocase protein TatC [K03118]
- yajC (LG409_14825): preprotein translocase subunit YajC [K03210]
- yidC (LG409_18610): YidC/Oxa1 family membrane protein insertase [K03217]
